# Folate transport and metabolism - Xylella fastidiosa M23
KEGG pathway xfn04981
Organism: Xylella fastidiosa M23 (Prokaryotes > Bacteria > other Gammaproteobacteria > Xylella)
Projected from a reference pathway through KEGG orthologs, so not all of it need apply to this organism.
Class: Organismal Systems > Digestive system

Genes
  XfasM23_0844: 5-formyltetrahydrofolate cyclo-ligase [K01934; EC 6.3.3.2]
  XfasM23_1448: Dihydrofolate reductase [K00287; EC 1.5.1.3]
  XfasM23_1851: Glycine hydroxymethyltransferase [K00600; EC 2.1.2.1]
  XfasM23_1449: Thymidylate synthase [K00560; EC 2.1.1.45]
